Alanine and Aspartate Metabolism in Akkermansia muciniphila
Subsystem of Akkermansia muciniphila ATCC BAA 835 (maitevs/proyecto_redes), a genome-scale metabolic model of Akkermansia muciniphila. It holds 5 reactions and 7 genes.
The model file names no subsystems; reactions are grouped by the subsystem or pathway that their identifiers have in BiGG, VMH, KEGG or MetaCyc, so a group may be only a fragment of its pathway.

1. Alanine Racemase, EC 5.1.1.1
   L-alanine <-> D-alanine  (cytosol)
   Genes: 349741.6.2107.peg or 349741.6.2294.peg

2. D-alanine--D-alanine ligase (EC 6.3.2.4)
   2 D-alanine + ATP-energy -> ADP + D-Alanyl-D-alanine + H+ + phosphate  (cytosol)
   Genes: 349741.23.peg.771 or 349741.23.peg.860

3. L-aspartase, EC 4.3.1.1
   L-aspartate -> Fumarate + Ammonium  (cytosol)
   Genes: 349741.23.peg.2334

4. Aspartate Transaminase, EC 2.6.1.1
   2-Oxoglutarate + L-aspartate <-> L-glutamate + Oxaloacetate  (cytosol)
   Genes: 349741.6.1805.peg

5. L-aspartate oxidase, EC 1.4.3.16, 1.4.3.2
   L-aspartate + H2O + O2 -> Hydrogen peroxide + Ammonium + Oxaloacetate  (cytosol)
   Genes: 349741.23.peg.1273